# Degradation of aromatic compounds - Lactobacillus amylovorus 30SC
KEGG pathway lai01220
Organism: Lactobacillus amylovorus 30SC (Prokaryotes > Bacteria > Bacilli > Lactobacillus)
Projected from a reference pathway through KEGG orthologs, so not all of it need apply to this organism.
Class: Pathway map

Reactions
2-Hydroxymuconate <=> gamma-Oxalocrotonate (R03966, EC 5.3.2.6). Catalysed by 4-oxalocrotonate tautomerase: LAC30SC_07480.
Acetaldehyde => Acetyl-CoA. Acetaldehyde + CoA + NAD+ <=> Acetyl-CoA + NADH + H+ (R00228, EC 1.2.1.10). Catalysed by acetaldehyde dehydrogenase / alcohol dehydrogenase: LAC30SC_02385.
2-Hydroxy-5-methyl-cis,cis-muconate <=> 2-Oxo-5-methyl-cis-muconate (R05389, EC 5.3.2.6). Catalysed by 4-oxalocrotonate tautomerase: LAC30SC_07480.
4-Methylbenzyl alcohol => p-Tolualdehyde. 4-Methylbenzyl alcohol + NAD+ <=> p-Tolualdehyde + NADH + H+ (R05282, EC 1.1.1.90). Catalysed by aryl-alcohol dehydrogenase: LAC30SC_04355.
2-Methylbenzyl alcohol => 2-Methylbenzaldehyde. 2-Methylbenzyl alcohol + NAD+ <=> 2-Methylbenzaldehyde + NADH + H+ (R05348, EC 1.1.1.90). Catalysed by aryl-alcohol dehydrogenase: LAC30SC_04355.
3-Methylbenzyl alcohol => 3-Methylbenzaldehyde. 3-Methylbenzyl alcohol + NAD+ <=> 3-Methylbenzaldehyde + NADH + H+ (R05347, EC 1.1.1.90). Catalysed by aryl-alcohol dehydrogenase: LAC30SC_04355.
Benzyl alcohol => Benzaldehyde. Benzyl alcohol + NAD+ <=> Benzaldehyde + NADH + H+ (R01763, EC 1.1.1.90). Catalysed by aryl-alcohol dehydrogenase: LAC30SC_04355.
2-Carboxy-2,5-dihydro-5-oxofuran-2-acetate => 2-Oxo-2,3-dihydrofuran-5-acetate. 2-Carboxy-2,5-dihydro-5-oxofuran-2-acetate <=> 2-Oxo-2,3-dihydrofuran-5-acetate + CO2 (R03470, EC 4.1.1.44). Catalysed by 4-carboxymuconolactone decarboxylase: LAC30SC_02420.
1-Hydroxymethylnaphthalene => 1-Naphthaldehyde. 1-Hydroxymethylnaphthalene + NAD+ <=> 1-Naphthaldehyde + NADH + H+ (R06917, EC 1.1.1.1). Catalysed by acetaldehyde dehydrogenase / alcohol dehydrogenase: LAC30SC_02385.
(2-Naphthyl)methanol => 2-Naphthaldehyde. (2-Naphthyl)methanol + NAD+ <=> 2-Naphthaldehyde + NADH + H+ (R06927, EC 1.1.1.1). Catalysed by acetaldehyde dehydrogenase / alcohol dehydrogenase: LAC30SC_02385.
